One subsystem of GCA_029023865.1 (dienerlab/2026_strain_course), a genome-scale metabolic model of an organism or community that the file does not name: 7 reactions and 1 gene.

reaction | equation | compartment | EC | gene rule | PMID
glycerol-3-phosphate dehydrogenase (menaquinone 7) | Glycerol-3-phosphate + Menaquinone 7 → Glycerone-phosphate + mql7 | cytosol | 1.1.5.3 | CP118969_1_1259 | -
sn-glycerol 3-phosphate:ubiquinone-8 oxidoreductase | Glycerol-3-phosphate + Ubiquinone-8 → Glycerone-phosphate + Ubiquinol-8 | cytosol | 1.1.5.3 | CP118969_1_1259 | -
glycerol-3-phosphate dehydrogenase (menaquinone-8) | Glycerol-3-phosphate + Menaquinone 8 → Glycerone-phosphate + Menaquinol 8 | cytosol | 1.1.5.3 | CP118969_1_1259 | -
anaerobic glycerol-3-phosphate dehydrogenase | Glycerol-3-phosphate + 2-Demethylmenaquinone 8 → Glycerone-phosphate + 2-Demethylmenaquinol 8 | cytosol | 1.1.5.3 | CP118969_1_1259 | -
glycerol-3-phosphate dehydrogenase (methylmenaquinone 7) | Glycerol-3-phosphate + methylmenaquinone 7 → Glycerone-phosphate + methymenaquinol 7 | cytosol | 1.1.5.3 | CP118969_1_1259 | -
sn-glycerol 3-phosphate:ubiquinone oxidoreductase | Glycerol-3-phosphate + Q → Glycerone-phosphate + QH2 | cytosol | 1.1.5.3 | CP118969_1_1259 | -
sn-glycerol 3-phosphate:quinone oxidoreductase | Glycerol-3-phosphate + Chinone → Glycerone-phosphate + Quinol | cytosol | 1.1.5.3 | CP118969_1_1259 | -

Subsystem: nitrate reduction IX (dissimilatory)